1549855.20 (emmamglass/ProbioticsAndWomensHealth): Riboflavin metabolism
Organism: Haematospirillum jordaniae
10 reactions and 11 genes.
The model file names no subsystems; reactions are grouped by the subsystem or pathway that their identifiers have in BiGG, VMH, KEGG or MetaCyc, so a group may be only a fragment of its pathway.
Gene identifiers with a prefix, such as hjo:AY555_08160, appear to be sequence matches in KEGG and can belong to other species.

- NADP + 5-Amino-6--5-phosphoribitylaminouracil ⇌ NADPH + H+ + 5-Amino-6--5-phosphoribosylaminouracil in the cytosol. 5-Amino-6-(5-Phosphoribitylamino)Uracil:Nadp+ 1'-Oxidoreductase (EC 1.1.1.193), encoded by hjo:AY555_08160.
- D-Ribulose5-phosphate → 3-4-dihydroxy-2-butanone4-phosphate + Formate + H+ in the cytosol. 3,4-Dihydroxy-2-butanone 4-phosphate synthase (EC 4.1.99.12), encoded by hjo:AY555_08170.
- 4--1-D-Ribitylamino-5-aminouracil + 3-4-dihydroxy-2-butanone4-phosphate → 6-7-Dimethyl-8--1-D-ribityllumazine + 2 H2O + Phosphate + H+ in the cytosol. 5-amino-6-(D-ribitylamino)uracil butanedionetransferase (EC 2.5.1.78), encoded by hjo:AY555_08175.
- H+ + 2 6-7-Dimethyl-8--1-D-ribityllumazine → Riboflavin + 4--1-D-Ribitylamino-5-aminouracil in the cytosol. 6,7-Dimethyl-8-(1-D-ribityl)lumazine:6,7-dimethyl-8-(1-D-ribityl) (EC 2.5.1.9), encoded by hjo:AY555_08165.
- Riboflavin + ATP ⇌ FMN + ADP in the cytosol. ATP:riboflavin 5'-phosphotransferase (EC 2.7.1.26), encoded by hjo:AY555_05330 or clo:HMPREF0868_0253 or sbr:SY1_23010.
- ATP + FMN → FAD + PPi in the cytosol. ATP:FMN adenylyltransferase (EC 2.7.7.2), encoded by hjo:AY555_05330 or clo:HMPREF0868_0253 or sbr:SY1_23010.
- H2O + FMN → Phosphate + H+ + Riboflavin in the cytosol. Fmn Hydrolase (EC 3.1.3.-, 3.1.3.102, 3.1.3.2), encoded by tcn:H9L16_06830.
- 3 H2O + GTP → PPi + Formate + 3 H+ + 2,5-Diamino-6-(5'-phosphoribosylamino)-4-pyrimidineone in the cytosol. GTP 7,8-8,9-dihydrolase (diphosphate-forming) (EC 3.5.4.25), encoded by hjo:AY555_08170 or arn:CGK93_10245 or hjo:AY555_03490.
- 2,5-Diamino-6-(5'-phosphoribosylamino)-4-pyrimidineone + H2O + H+ → 5-Amino-6--5-phosphoribosylaminouracil + NH3 in the cytosol. 2,5-Diamino-6-hydroxy-4-(5-phosphoribosylamino)-pyrimidine 2-aminohydrolase (EC 3.5.4.26), encoded by hjo:AY555_08160.
- H2O + 5-Amino-6--5-phosphoribitylaminouracil → Phosphate + 4--1-D-Ribitylamino-5-aminouracil in the cytosol. 5-amino-6-(5-phosphoribitylamino)uracil phosphatase (EC 3.1.3.-, 3.1.3.104), encoded by hjo:AY555_11050 or tcn:H9L16_06830.

Genes: hjo:AY555_08160, hjo:AY555_05330, clo:HMPREF0868_0253, sbr:SY1_23010, hjo:AY555_08170, arn:CGK93_10245, hjo:AY555_03490, hjo:AY555_08175, hjo:AY555_08165, hjo:AY555_11050, tcn:H9L16_06830